Ubiquinone and other terpenoid-quinone biosynthesis in Vibrio fluvialis 560
Subsystem of AGORA2 Vibrio fluvialis 560, a genome-scale metabolic model of Vibrio fluvialis 560, version 2.01. It holds 20 reactions and 17 genes.

reaction | equation | compartment | EC | gene rule | PMID
2OMMBOX: oxidoreductase | 2-Octaprenyl-3-methyl-6-methoxy-1,4-benzoquinone + Nicotinamide adenine dinucleotide phosphate - reduced + O2 → Water + Nicotinamide adenine dinucleotide phosphate + 2-Octaprenyl-3-methyl-5-hydroxy-6-methoxy-1,4-benzoquinone | cytosol | 1.14.13.- | g.244760.CDS.2603 or g.244760.CDS.783 | -
AMMQT8r: S-adenosylmethione:2-demthylmenaquinone methyltransferase (menaquinone 8) | 2-Demethylmenaquinone 8 + S-Adenosyl-L-methionine ⇌ S-Adenosyl-L-homocysteine + proton + Menaquinone 8 | cytosol | - | g.244760.CDS.4020 | -
PHYQS: 2-heptaprenyl-1,4-naphthoquinone methyltransferase (EC 2.1.1.163) | S-Adenosyl-L-methionine + Demethylphylloquinone ⇌ S-Adenosyl-L-homocysteine + proton + phylloquinone | cytosol | 2.1.1.- | ((g.244760.CDS.4020)) or ((g.244760.CDS.4020)) | -
CHRPL: Chorismate pyruvate lyase | chorismate → 4-hydroxybenzoate + Pyruvate | cytosol | 4.1.3.40 | g.244760.CDS.2297 | -
HBZOPT: Hydroxybenzoate octaprenyltransferase | 4-hydroxybenzoate + all-trans-Octaprenyl diphosphate → 3-Octaprenyl-4-hydroxybenzoate + Diphosphate | cytosol | 2.5.1.39 | g.244760.CDS.2607 | -
OPHBDC: Octaprenyl-hydroxybenzoate decarboxylase | 3-Octaprenyl-4-hydroxybenzoate + proton → 2-Octaprenylphenol + Carbon dioxide | cytosol | 4.1.1.- | ((g.244760.CDS.2382)) or ((g.244760.CDS.4126)) | -
NOPHMO: R04987 | 2-Octaprenylphenol + proton + Nicotinamide adenine dinucleotide phosphate - reduced + O2 → 2-Octaprenyl-6-hydroxyphenol + Water + Nicotinamide adenine dinucleotide phosphate | cytosol | 1.14.13.- | g.244760.CDS.4184 | -
OHPHM: 2-octaprenyl-6-hydroxyphenol methylase | 2-Octaprenyl-6-hydroxyphenol + S-Adenosyl-L-methionine → 2-Octaprenyl-6-methoxyphenol + S-Adenosyl-L-homocysteine + proton | cytosol | 2.1.1.222, 2.1.1.64 | - | -
2OMPHH: 2-octaprenyl-6-methoxyphenol hydroxylase | 2-Octaprenyl-6-methoxyphenol + O2 → 2-Octaprenyl-6-methoxy-1,4-benzoquinone + Water | cytosol | 1.14.13.- | g.244760.CDS.2481 | -
OMPHHX3: 2-octaprenyl-6-methoxyphenol hydroxylase (anaerobic) | 2-Octaprenyl-6-methoxyphenol + 2 ATP + 3 Water + Nicotinamide adenine dinucleotide → 2-Octaprenyl-6-methoxy-1,4-benzoquinol + 2 ADP + 3 proton + Nicotinamide adenine dinucleotide - reduced + 2 hydrogenphosphate | cytosol | 1.14.13.- | - | -
OMBZLM: 2-Octaprenyl-6-methoxy-benzoquinol methylase | 2-Octaprenyl-6-methoxy-1,4-benzoquinol + S-Adenosyl-L-methionine → 2-Octaprenyl-3-methyl-6-methoxy- 1,4-benzoquinol + S-Adenosyl-L-homocysteine + proton | cytosol | 2.1.1.201 | - | -
OMMBLHX3: 2-Octaprenyl-3-methyl-6-methoxy-1,4-benzoquinol hydroxylase (anaerobic) | 2-Octaprenyl-3-methyl-6-methoxy- 1,4-benzoquinol + 2 ATP + 3 Water + Nicotinamide adenine dinucleotide → 2-Octaprenyl-3-methyl-5-hydroxy-6-methoxy-1,4-benzoquinol + 2 ADP + 3 proton + Nicotinamide adenine dinucleotide - reduced + 2 hydrogenphosphate | cytosol | 1.14.13.- | - | -
DMQMT: 3-Dimethylubiquinonol 3-methyltransferase | 2-Octaprenyl-3-methyl-5-hydroxy-6-methoxy-1,4-benzoquinol + S-Adenosyl-L-methionine → S-Adenosyl-L-homocysteine + proton + Ubiquinol-8 | cytosol | 2.1.1.64 | - | -
ICHORS: isochorismate synthase | chorismate ⇌ Isochorismate | cytosol | 5.4.99.6 | ((g.244760.CDS.2129)) or ((g.244760.CDS.1131)) | -
SEPHCHS: 2-succinyl-5-enolpyruvyl-6-hydroxy-3-cyclohexene-1-carboxylic-acid synthase | 2-Oxoglutarate + proton + Isochorismate → 2-Succinyl-5-enolpyruvyl-6-hydroxy-3-cyclohexene-1-carboxylate + Carbon dioxide | cytosol | 2.2.1.9 | g.244760.CDS.2889 | -
SHCHCS3: 2-succinyl-6-hydroxy-2,4-cyclohexadiene-1-carboxylate synthase | 2-Succinyl-5-enolpyruvyl-6-hydroxy-3-cyclohexene-1-carboxylate → 2-Succinyl-6-hydroxy-2,4-cyclohexadiene-1-carboxylate + Pyruvate | cytosol | 4.2.99.20 | g.244760.CDS.1990 | -
SUCBZS: O-succinylbenzoate-CoA synthase | 2-Succinyl-6-hydroxy-2,4-cyclohexadiene-1-carboxylate → Water + o-Succinylbenzoate | cytosol | 4.2.1.- | g.244760.CDS.2398 | -
SUCBZL: o-succinylbenzoate-CoA ligase | ATP + Coenzyme A + o-Succinylbenzoate → AMP + Diphosphate + O-Succinylbenzoyl-CoA | cytosol | 6.2.1.26 | g.244760.CDS.2626 | -
NPHS: naphthoate synthase | O-Succinylbenzoyl-CoA → Coenzyme A + 1,4-Dihydroxy-2-naphthoate | cytosol | 4.1.3.36 | ((g.244760.CDS.2229)) or ((g.244760.CDS.1201)) | -
DHNAOT4: 1,4-dihydroxy-2-naphthoate octaprenyltransferase | 1,4-Dihydroxy-2-naphthoate + proton + all-trans-Octaprenyl diphosphate → 2-Demethylmenaquinol 8 + Carbon dioxide + Diphosphate | cytosol | 2.5.1.74 | - | -